# Arginine and proline metabolism - Psychrobacter sp. KH172YL61
KEGG pathway pky00330
Organism: Psychrobacter sp. KH172YL61 (Prokaryotes > Bacteria > other Gammaproteobacteria > Psychrobacter)
Derived from the reference map by orthology, which does not show that the pathway is active here.
Class: Metabolism > Amino acid metabolism

Proline biosynthesis, glutamate => proline (module M00015, complete in this genome)
Step 1: L-Glutamate => L-Glutamyl 5-phosphate. ATP + L-Glutamate <=> ADP + L-Glutamyl 5-phosphate (R00239, EC 2.7.2.11). Catalysed by glutamate 5-kinase: proB (PKHYL_28110).
Step 2: L-Glutamyl 5-phosphate => L-Glutamate 5-semialdehyde. L-Glutamate 5-semialdehyde + Orthophosphate + NADP+ <=> L-Glutamyl 5-phosphate + NADPH + H+ (R03313, EC 1.2.1.41). Catalysed by glutamate-5-semialdehyde dehydrogenase: PKHYL_05220.
Step 3: L-Glutamate 5-semialdehyde <=> (S)-1-Pyrroline-5-carboxylate. L-Glutamate 5-semialdehyde <=> (S)-1-Pyrroline-5-carboxylate + H2O (R03314). Non-enzymatic.
Step 4: (S)-1-Pyrroline-5-carboxylate <=> L-Proline. L-Proline + NADP+ <=> (S)-1-Pyrroline-5-carboxylate + NADPH + H+ (R01251, EC 1.5.1.2). Catalysed by pyrroline-5-carboxylate reductase: proC (PKHYL_02720).

Proline degradation, proline => glutamate (module M00970, complete in this genome)
Step 1: L-Proline => (S)-1-Pyrroline-5-carboxylate. L-Proline + Quinone <=> (S)-1-Pyrroline-5-carboxylate + Hydroquinone (R01253, EC 1.5.5.2). Catalysed by RHH-type transcriptional regulator, proline utilization regulon repressor / proline dehydrogenase / delta 1-pyrroline-5-carboxylate dehydrogenase: PKHYL_23270.
Step 2: (S)-1-Pyrroline-5-carboxylate <=> L-Glutamate 5-semialdehyde. L-Glutamate 5-semialdehyde <=> (S)-1-Pyrroline-5-carboxylate + H2O (R03314). Non-enzymatic.
Step 3: L-Glutamate 5-semialdehyde => L-Glutamate. L-Glutamate 5-semialdehyde + NADP+ + H2O <=> L-Glutamate + NADPH + H+ (R13148, EC 1.2.1.88). Catalysed by RHH-type transcriptional regulator, proline utilization regulon repressor / proline dehydrogenase / delta 1-pyrroline-5-carboxylate dehydrogenase: PKHYL_23270.

Further reactions
- N4-Acetylaminobutanal => 4-Acetamidobutanoate. N4-Acetylaminobutanal + NAD+ + H2O <=> 4-Acetamidobutanoate + NADH + H+ (R05050, EC 1.2.1.3). Catalysed by aldehyde dehydrogenase (NAD+): PKHYL_17100.
- (S)-1-Pyrroline-5-carboxylate <=> L-Proline. L-Proline + NAD+ <=> (S)-1-Pyrroline-5-carboxylate + NADH + H+ (R01248, EC 1.5.1.2). Catalysed by pyrroline-5-carboxylate reductase: proC.
- L-Ornithine => Putrescine. L-Ornithine <=> Putrescine + CO2 (R00670, EC 4.1.1.17). Catalysed by ornithine decarboxylase: PKHYL_00590.
- 4-Aminobutyraldehyde => 4-Aminobutanoate. 4-Aminobutyraldehyde + NADP+ + H2O <=> 4-Aminobutanoate + NADPH + H+ (R01986, EC 1.2.1.3). Catalysed by aldehyde dehydrogenase (NAD+): PKHYL_17100.
- 4-Aminobutyraldehyde => 4-Aminobutanoate. 4-Aminobutyraldehyde + NAD+ + H2O <=> 4-Aminobutanoate + NADH + H+ (R02549, EC 1.2.1.3). Catalysed by aldehyde dehydrogenase (NAD+): PKHYL_17100.
- Carboxyspermidine => Spermidine. Carboxyspermidine <=> Spermidine + CO2 (R09081, EC 4.1.1.96). Catalysed by carboxynorspermidine decarboxylase: nspC (PKHYL_17500).
- Creatinine => N-Methylhydantoin. Creatinine + H2O <=> N-Methylhydantoin + Ammonia (R02922, EC 3.5.4.21). Catalysed by cytosine/creatinine deaminase: PKHYL_38290.
- L-Glutamate 5-semialdehyde => L-Glutamate. L-Glutamate 5-semialdehyde + NAD+ + H2O <=> L-Glutamate + NADH + H+ (R00245, EC 1.2.1.88). Catalysed by RHH-type transcriptional regulator, proline utilization regulon repressor / proline dehydrogenase / delta 1-pyrroline-5-carboxylate dehydrogenase: PKHYL_23270.
- (S)-1-Pyrroline-5-carboxylate => L-Glutamate. (S)-1-Pyrroline-5-carboxylate + NAD+ + 2 H2O <=> L-Glutamate + NADH + H+ (R00707, EC 1.2.1.88). Catalysed by RHH-type transcriptional regulator, proline utilization regulon repressor / proline dehydrogenase / delta 1-pyrroline-5-carboxylate dehydrogenase: PKHYL_23270.
- L-1-Pyrroline-3-hydroxy-5-carboxylate => Hydroxyproline. Hydroxyproline + NAD+ <=> L-1-Pyrroline-3-hydroxy-5-carboxylate + NADH + H+ (R03291, EC 1.5.1.2). Catalysed by pyrroline-5-carboxylate reductase: proC.
- L-1-Pyrroline-3-hydroxy-5-carboxylate => Hydroxyproline. Hydroxyproline + NADP+ <=> L-1-Pyrroline-3-hydroxy-5-carboxylate + NADPH + H+ (R03293, EC 1.5.1.2). Catalysed by pyrroline-5-carboxylate reductase: proC.
- L-4-Hydroxyglutamate semialdehyde => L-erythro-4-Hydroxyglutamate. L-erythro-4-Hydroxyglutamate + NADH + H+ <=> L-4-Hydroxyglutamate semialdehyde + NAD+ + H2O (R05051, EC 1.2.1.88). Catalysed by RHH-type transcriptional regulator, proline utilization regulon repressor / proline dehydrogenase / delta 1-pyrroline-5-carboxylate dehydrogenase: PKHYL_23270.
- L-erythro-4-Hydroxyglutamate => (4R)-4-Hydroxy-2-oxoglutarate. L-erythro-4-Hydroxyglutamate + 2-Oxoglutarate <=> (4R)-4-Hydroxy-2-oxoglutarate + L-Glutamate (R05052, EC 2.6.1.1). Catalysed by aspartate aminotransferase: aspC (PKHYL_12570).
- L-1-Pyrroline-3-hydroxy-5-carboxylate => L-erythro-4-Hydroxyglutamate. L-1-Pyrroline-3-hydroxy-5-carboxylate + NAD+ + 2 H2O <=> L-erythro-4-Hydroxyglutamate + NADH + H+ (R04444, EC 1.2.1.88). Catalysed by RHH-type transcriptional regulator, proline utilization regulon repressor / proline dehydrogenase / delta 1-pyrroline-5-carboxylate dehydrogenase: PKHYL_23270.
- L-1-Pyrroline-3-hydroxy-5-carboxylate => L-erythro-4-Hydroxyglutamate. L-1-Pyrroline-3-hydroxy-5-carboxylate + NADP+ + 2 H2O <=> L-erythro-4-Hydroxyglutamate + NADPH + H+ (R04445, EC 1.2.1.88). Catalysed by RHH-type transcriptional regulator, proline utilization regulon repressor / proline dehydrogenase / delta 1-pyrroline-5-carboxylate dehydrogenase: PKHYL_23270.
- Carboxynorspermidine => Norspermidine. Carboxynorspermidine <=> Norspermidine + CO2 (R09082, EC 4.1.1.96). Catalysed by carboxynorspermidine decarboxylase: nspC.

Modules complete in this genome
- Proline biosynthesis, glutamate => proline (M00015)
- Proline degradation, proline => glutamate (M00970)
